Inositol phosphate metabolism in Escherichia coli O104 H4 str 11 03439
Subsystem of AGORA2 Escherichia coli O104 H4 str 11 03439, a genome-scale metabolic model of Escherichia coli O104 H4 str 11 03439, version 2.01. It holds 11 reactions and 10 genes.

1. 1-Phosphatidyl-1D-Myo-Inositol-3, 4-Bisphosphate 4-Phosphohydrolase, EC 3.1.3.66
   H2O + 1-phosphatidyl-1D-myo-inositol 3,4-bisphosphate(5-) => 1-phosphatidyl-1D-myo-inositol 3-phosphate(3-) + phosphate  (cytosol)
   Genes: BAE62_RS08885

2. Inositol-1, 4, 5-Trisphosphate 3-Kinase
   ATP + 1D-myo-inositol 1,4,5-trisphosphate(6-) => ADP + H+ + 1D-myo-inositol 1,3,4,5-tetrakisphosphate(8-)  (cytosol)
   Genes: WP_000570540.1 or BAE62_RS19105

3. Inositol-1, 3, 4, 5-Trisphosphate 5-Phosphatase
   H2O + 1D-myo-inositol 1,3,4,5-tetrakisphosphate(8-) => 1D-myo-inositol 1,3,4-trisphosphate(6-) + phosphate  (cytosol)
   Genes: WP_000589423.1

4. Inositol-1, 4, 5-Trisphosphate 5-Phosphatase
   H2O + 1D-myo-inositol 1,4,5-trisphosphate(6-) => (1R,2R,3R,4R,5R,6S)-2,3,5,6-tetrahydroxy-4-(phosphonatooxy)cyclohexyl phosphate + phosphate  (cytosol)
   Genes: WP_000589423.1

5. Myo-Inositol 1-Phosphatase, EC 3.1.3.25
   H2O + 1D-myo-inositol 1-phosphate(2-) => myo-inositol + phosphate  (cytosol)
   Genes: BAE62_RS25145

6. Inositol-3, 4-Bisphosphate 4-Phosphatase, EC 3.1.3.66
   H2O + 1D-myo-Inositol 3,4-bisphosphate => 1D-myo-inositol 3-phosphate(2-) + phosphate  (cytosol)
   Genes: BAE62_RS08885

7. Myo-Inositol 3-Phosphatase, EC 3.1.3.25
   H2O + 1D-myo-inositol 3-phosphate(2-) => myo-inositol + phosphate  (cytosol)
   Genes: BAE62_RS25145

8. Myo-Inositol 4-Phosphatase, EC 3.1.3.25
   H2O + 1D-myo-inositol 4-phosphate(2-) => myo-inositol + phosphate  (cytosol)
   Genes: BAE62_RS25145

9. myo-Inositol-hexakisphosphate 6-phosphohydrolase
   H2O + myo-inositol hexakisphosphate(12-) <=> myo-inositol 1,3,4,5,6-pentakisphosphate(10-) + phosphate  (cytosol)
   Genes: WP_001132955.1 or BAE62_RS09885

10. Phosphatidylinositol-3,4,5-trisphosphate 3-phosphohydrolase
   H2O + 1-phosphatidyl-1D-myo-inositol 3,4,5-trisphosphate(7-) <=> phosphatidylinositol 4,5-bisphosphate + phosphate  (cytosol)
   Genes: WP_000491522.1

11. ATP:1-phosphatidyl-1D-myo-inositol-4-phosphate 5-phosphotransferase
   ATP + 1-phosphatidyl-1D-myo-inositol 4-phosphate(3-) <=> ADP + H+ + phosphatidylinositol 4,5-bisphosphate  (cytosol)
   Genes: WP_000193393.1 or WP_000818618.1